Oxidative Phosphorylation in an organism or community that the file does not name
Subsystem of ModelinRefCondition_asn_L_c (bgoli/cbmpy-dev), a genome-scale metabolic model of an organism or community that the file does not name. It holds 16 reactions.
The model file names no subsystems; reactions are grouped by the subsystem or pathway that their identifiers have in BiGG, VMH, KEGG or MetaCyc, so a group may be only a fragment of its pathway.

- 3 ADP [cytosol] + 3 Phosphate [cytosol] + 14 H+ [periplasm] → 3 ATP [cytosol] + 11 H+ [cytosol] + 3 H2O [cytosol]. ATP synthase (four protons for one ATP) (periplasm) (EC 3.6.3.14), no gene assigned.
- 4 H+ [cytosol] + NADPH [cytosol] + Plastoquinone [thylakoid lumen] → NADP+ [cytosol] + 3 H+ [thylakoid lumen] + Plastoquinol [thylakoid lumen]. NAD(P)H dehydrogenase (plastoquinone-8 & 3 protons) (tilacoide), no gene assigned.
- NAD+ + NADPH → NADH + NADP+ in the cytosol. NAD transhydrogenase (EC 1.6.1.1, 1.6.1.2, 1.6.1.3), no gene assigned.
- H+ + NADPH + Oxidized thioredoxin → NADP+ + Reduced thioredoxin in the cytosol. thioredoxin reductase (NADPH) (EC 1.6.4.5, 1.8.1.9), no gene assigned.
- 4 H+ [cytosol] + NADH [cytosol] + Plastoquinone [thylakoid lumen] → NAD+ [cytosol] + 3 H+ [thylakoid lumen] + Plastoquinol [thylakoid lumen]. NAD(P)H dehydrogenase (plastoquinone-8 & 3 protons) (tilacoide), no gene assigned.
- Ubiquinone-8 [cytosol] + FADH2 [extracellular space] ⇌ Ubiquinol-8 [cytosol] + FAD [cytosol]. Succinate dehyrdogenase, no gene assigned.
- 3 ADP [cytosol] + 3 Phosphate [cytosol] + 14 H+ [thylakoid lumen] → 3 ATP [cytosol] + 11 H+ [cytosol] + 3 H2O [cytosol]. ATP synthetase(u), no gene assigned.
- H+ [cytosol] + NADH [cytosol] + Plastoquinone [thylakoid lumen] → NAD+ [cytosol] + Plastoquinol [thylakoid lumen]. NADH dehydrogenase 2 (plastoquinone-8) (tilacoide), no gene assigned.
- H+ + NADH + Ubiquinone-8 → NAD+ + Ubiquinol-8 in the cytosol. NADH dehydrogenase (ubiquinone-8 ), no gene assigned.
- 4 H+ [cytosol] + NADPH [cytosol] + Plastoquinone [periplasm] → NADP+ [cytosol] + 3 H+ [periplasm] + Plastoquinol [periplasm]. NAD(P)H dehydrogenase (plastoquinone-8 & 3 protons) (periplasm), no gene assigned.
- 2 H+ [cytosol] + Plastoquinol [periplasm] + 2 Ferricytochrome c6 [periplasm] → 4 H+ [periplasm] + Plastoquinone [periplasm] + 2 Ferrocytochrome c6 [periplasm]. cytochrome b6/f complex periplasm, no gene assigned.
- 4 H+ [cytosol] + 2 Ferrocytochrome c6 [periplasm] + 0.5 O2 [periplasm] → 2 H+ [periplasm] + 2 Ferricytochrome c6 [periplasm] + H2O [periplasm]. cytochrome c oxidase, synechocystis (2 protons), no gene assigned.
- 4 H+ [cytosol] + NADH [cytosol] + Plastoquinone [periplasm] → NAD+ [cytosol] + 3 H+ [periplasm] + Plastoquinol [periplasm]. NAD(P)H dehydrogenase (plastoquinone-8 & 3 protons) (periplasm), no gene assigned.
- Plastoquinol + 0.5 O2 → Plastoquinone + H2O in the periplasm. cytochrome oxidase bd (plastocianine-8_ 2 protons) (periplasm), no gene assigned.
- 2 H+ [cytosol] + 2 Plastocyanin(Cu2+) [periplasm] + Plastoquinol [periplasm] → 4 H+ [periplasm] + 2 Plastocyanin(Cu+) [periplasm] + Plastoquinone [periplasm]. cytochrome b6/f complex periplasm, no gene assigned.
- 4 H+ [cytosol] + 2 Plastocyanin(Cu+) [periplasm] + 0.5 O2 [periplasm] → 2 H+ [periplasm] + 2 Plastocyanin(Cu2+) [periplasm] + H2O [periplasm]. cytochrome c oxidase, synechocystis (2 protons periplasm), no gene assigned.